bin_019 (David-Lee86/min-com-choc): protein S-nitrosylation and denitrosylation
Organism: an organism or community that the file does not name
5 reactions and 2 genes.

1. RXN-17884
   S-nitrosoglutathione + NADH + H+ -> S-(hydroxysulfenamide)glutathione + NAD+  (cytosol)
   Genes: (bin_019_contig26_139744_140094_-) or (bin_019_contig26_138986_139744_-)

2. RXN-17886
   S-(hydroxysulfenamide)glutathione + glutathione -> glutathione disulfide + hydroxylamine  (cytosol)

3. Ammonia:(acceptor) oxidoreductase
   2 H+ + hydroxylamine + NADH -> ammonium + H2O + NAD+  (cytosol)

4. RXN-17880
   a [protein]-L-cysteine + nitric oxide + dioxygen -> a [protein] 3-nitrosothio-L-alanine + superoxide + H+  (cytosol)

5. RXN-17887
   a [protein] 3-nitrosothio-L-alanine + glutathione <-> a [protein]-L-cysteine + S-nitrosoglutathione  (cytosol)

Genes: bin_019_contig26_139744_140094_-, bin_019_contig26_138986_139744_-